# Valine, leucine and isoleucine biosynthesis - Limosilactobacillus fermentum CECT 5716
KEGG pathway lfr00290
Organism: Limosilactobacillus fermentum CECT 5716 (Prokaryotes > Bacteria > Bacilli > Limosilactobacillus)
Projected from a reference pathway through KEGG orthologs, so not all of it need apply to this organism.
Class: Metabolism > Amino acid metabolism

Reactions
  Pyruvate => (S)-2-Acetolactate. (S)-2-Acetolactate + CO2 <=> 2 Pyruvate (R00226, EC 2.2.1.6). Catalysed by acetolactate synthase I/II/III large subunit: LC40_0670.
  3-Methyl-2-oxobutanoic acid => L-Valine. L-Valine + 2-Oxoglutarate <=> 3-Methyl-2-oxobutanoic acid + L-Glutamate (R01214, EC 2.6.1.42). Catalysed by branched-chain amino acid aminotransferase: LC40_0245.
  2-Oxobutanoate => (S)-2-Aceto-2-hydroxybutanoate. Pyruvate + 2-Oxobutanoate <=> (S)-2-Aceto-2-hydroxybutanoate + CO2 (R08648, EC 2.2.1.6). Catalysed by acetolactate synthase I/II/III large subunit: LC40_0670.
  (S)-3-Methyl-2-oxopentanoic acid => L-Isoleucine. L-Isoleucine + 2-Oxoglutarate <=> (S)-3-Methyl-2-oxopentanoic acid + L-Glutamate (R02199, EC 2.6.1.42). Catalysed by branched-chain amino acid aminotransferase: LC40_0245.
  (R)-2-Methylmalate => 2-Methylmaleate. (R)-2-Methylmalate <=> 2-Methylmaleate + H2O (R03896, EC 4.2.1.35). Catalysed by 3-isopropylmalate/(R)-2-methylmalate dehydratase large subunit: LC40_0625.
  2-Methylmaleate => D-erythro-3-Methylmalate. 2-Methylmaleate + H2O <=> D-erythro-3-Methylmalate (R03898, EC 4.2.1.35). Catalysed by 3-isopropylmalate/(R)-2-methylmalate dehydratase large subunit: LC40_0625.
  D-erythro-3-Methylmalate => 2-Oxobutanoate. 2-Oxobutanoate + CO2 + NADH + H+ <=> D-erythro-3-Methylmalate + NAD+ (R00994, EC 1.1.1.85). Catalysed by 3-isopropylmalate dehydrogenase: LC40_0626.
  alpha-Isopropylmalate <=> 2-Isopropylmaleate. alpha-Isopropylmalate <=> 2-Isopropylmaleate + H2O (R03968, EC 4.2.1.33). Catalysed by 3-isopropylmalate/(R)-2-methylmalate dehydratase large subunit: LC40_0625.
  (2R,3S)-3-Isopropylmalate <=> 2-Isopropylmaleate. (2R,3S)-3-Isopropylmalate <=> 2-Isopropylmaleate + H2O (R04001, EC 4.2.1.33). Catalysed by 3-isopropylmalate/(R)-2-methylmalate dehydratase large subunit: LC40_0625.
  (2R,3S)-3-Isopropylmalate <=> (2S)-2-Isopropyl-3-oxosuccinate. (2R,3S)-3-Isopropylmalate + NAD+ <=> (2S)-2-Isopropyl-3-oxosuccinate + NADH + H+ (R04426, EC 1.1.1.85). Catalysed by 3-isopropylmalate dehydrogenase: LC40_0626.
  L-Leucine <=> 4-Methyl-2-oxopentanoate. L-Leucine + 2-Oxoglutarate <=> 4-Methyl-2-oxopentanoate + L-Glutamate (R01090, EC 2.6.1.42). Catalysed by branched-chain amino acid aminotransferase: LC40_0245.
